AGORA2 Staphylococcus aureus subsp aureus str JKD6008: Pentose and glucuronate interconversions
Organism: Staphylococcus aureus subsp aureus str JKD6008
3 reactions and 3 genes.

1. L-arabinitol:NADP oxidoreductase, EC 1.1.1.21
   L-arabinitol + NADP+ ⇌ L-arabinose + H+ + NADPH  (cytosol)
   Genes: SAA6008_RS09325 or SAA6008_RS03785

2. L-ribulose-5-phosphate 3-epimerase, EC 5.1.3.22, 5.-.-.-
   L-Ribulose 5-phosphate ⇌ L-Xylulose 5-phosphate  (cytosol)
   Genes: 546342.4.1244_38.peg

3. UDPglucoseNAD+ oxidoreductase, EC 1.1.1.22
   H2O + 2 NAD+ + UDPglucose ⇌ 3 H+ + 2 NADH + UDP-D-glucuronate  (cytosol)